One subsystem of iCce806 (desmondlun/MOST), a genome-scale metabolic model of an organism or community that the file does not name: 8 reactions and 10 genes.

1. Glycolaldehyde_dehydrogenase, EC 1.2.1.21
   Glycolaldehyde + H2O + NAD+ → Glycolate + 2 H+ + Nicotinamide adenine dinucleotide reduced  (cytosol)
   Genes: cce_3229

2. glycolate_dehydrogenase, EC 1.1.3.15
   Glycolate + NAD+ → Glyoxylate + H+ + Nicotinamide adenine dinucleotide reduced  (cytosol)
   Genes: cce_3707 and cce_3708 and cce_0061

3. alanine glyoxylate transaminase, EC 2.6.1.44
   L Alanine + Glyoxylate ⇌ Glycine + Pyruvate  (cytosol)
   Genes: cce_2871

4. 4 hydroxy 2 oxoglutarate aldolase, EC 4.1.3.16
   Glyoxylate + Pyruvate ⇌ D 4 Hydroxy 2 oxoglutarate  (cytosol)
   Genes: cce_0591

5. glycerate_dehydrogenase, EC 1.1.1.29
   H+ + Hydroxypyruvate + Nicotinamide adenine dinucleotide reduced ⇌ R Glycerate + NAD+  (cytosol)
   Genes: cce_2560

6. 2 hydroxy 3 oxopropionate reductase NAD, EC 1.1.1.60
   R Glycerate + NAD+ ⇌ 2 Hydroxy 3 oxopropanoate + H+ + Nicotinamide adenine dinucleotide reduced  (cytosol)
   Genes: (cce_2482) or (cce_0405)

7. 2 hydroxy 3 oxopropionate reductase NADP, EC 1.1.1.60
   2 Hydroxy 3 oxopropanoate + H+ + Nicotinamide adenine dinucleotide phosphate reduced → R Glycerate + NADP+  (cytosol)
   Genes: (cce_2482) or (cce_0405)

8. phosphoglycolate_phosphatase, EC 3.1.3.18
   2 Phosphoglycolate + H2O → Glycolate + Phosphate  (cytosol)
   Genes: cce_0753

Genes: cce_2871, cce_3229, cce_3707, cce_3708, cce_0061, cce_2560, cce_0591, cce_2482, cce_0405, cce_0753

Subsystem: Glyoxylate Metabolism